superpathway of fatty acid biosynthesis II (plant) in an organism or community that the file does not name
Subsystem of sbicolor_3.1.1 (samseaver/RNASeq_Enzyme_Abundance), a genome-scale metabolic model of an organism or community that the file does not name. It holds 12 reactions and 12 genes.
The model file names no subsystems; reactions are grouped by the subsystem or pathway that their identifiers have in BiGG, VMH, KEGG or MetaCyc, so a group may be only a fragment of its pathway.

1. (3R)-3-hydroxypalmitoyl-[acyl-carrier protein] hydro-lyase (hexadec-2-enoyl-[acyl-carrier protein]-forming), EC 4.2.1.61
   O-(S-3R-hydroxyhexadecanoylpantetheine-4'-phosphoryl)-L-serine residue ⇌ H2O + H+ + (2E)-Hexadecenoyl-[acp]  (stroma)
   Genes: Sobic.009G150900 or Sobic.007G079600

2. enoyl-[acyl-carrier-protein] reductase (NADH) (n-C16:0), EC 1.3.1.9
   NADH + H+ + (2E)-Hexadecenoyl-[acp] ⇌ NAD + Palmitoyl-ACP  (stroma)
   Genes: Sobic.007G112100 or Sobic.002G151000

3. fatty-acyl-ACP hydrolase, EC 3.1.2.14
   H2O + Palmitoyl-ACP ⇌ Palmitate + ACP  (stroma)
   Genes: Sobic.010G180400 or Sobic.004G088100 or Sobic.010G033300

4. 3-oxo-palmitoyl-[acyl-carrier protein] synthase, EC 2.3.1.41
   Malonyl-acyl-carrierprotein- + Myristoyl-ACP ⇌ CO2 + 3-oxohexadecanoyl-acp + ACP  (stroma)
   Genes: Sobic.010G073500

5. 3-oxo-palmitoyl-[acyl-carrier protein] reductase, EC 1.1.1.100
   NADP + O-(S-3R-hydroxyhexadecanoylpantetheine-4'-phosphoryl)-L-serine residue ⇌ NADPH + H+ + 3-oxohexadecanoyl-acp  (stroma)
   Genes: Sobic.004G152800 or Sobic.006G043700

6. 3-oxo-stearoyl-[acyl-carrier protein] synthase, EC 2.3.1.41
   2 H+ + Malonyl-CoA + Palmitoyl-ACP ⇌ CoA + CO2 + 3-Oxostearoyl-[acp]  (stroma)
   Genes: Sobic.010G073500 or Sobic.001G344400 or Sobic.002G374600

7. (3R)-3-hydroxydecanoyl-[acyl-carrier protein] hydro-lyase, EC 4.2.1.60
   (R)-3-Hydroxydecanoyl-[acyl-carrier protein] ⇌ H2O + O-(S-2E-decenoylpantetheine-4'-phosphoryl)-L-serine residue  (stroma)
   Genes: Sobic.009G150900 or Sobic.007G079600

8. trans-delta2-decenoyl-[acp]-reductase, EC 1.3.1.9
   NAD + Decanoyl-ACP ⇌ NADH + H+ + O-(S-2E-decenoylpantetheine-4'-phosphoryl)-L-serine residue  (stroma)
   Genes: Sobic.007G112100 or Sobic.002G151000

9. acetoacetyl-[acyl-carrier protein] reductase, EC 1.1.1.100
   NADPH + H+ + Acetoacetyl-ACP ⇌ NADP + Beta-3-hydroxybutyryl-ACPs  (stroma)
   Genes: Sobic.004G152800 or Sobic.006G043700

10. 3-oxo-octanoyl-[acyl-carrier protein] reductase, EC 1.1.1.100
   NADP + 3-Hydroxy-octanoyl-ACPs ⇌ NADPH + H+ + 3-oxooctanoyl-acp  (stroma)
   Genes: Sobic.004G152800 or Sobic.006G043700

11. crotonyl-[acp] reductase, EC 1.3.1.9
   NADH + H+ + Crotonyl-ACPs ⇌ NAD + Butyryl-ACP  (stroma)
   Genes: Sobic.007G112100 or Sobic.002G151000

12. enoyl-[acyl-carrier-protein] reductase (NADH) (n-C14:0), EC 1.3.1.9
   NAD + Myristoyl-ACP ⇌ NADH + 2 H+ + (2E)-Tetradecenoyl-[acp]  (stroma)
   Genes: Sobic.007G112100 or Sobic.002G151000